Path2Models BMID000000140773: Biotin metabolism
Organism: Rickettsia rhipicephali (strain 3-7-female6-CWPP)
10 reactions and 5 genes.
The model assigns no subsystems; reactions are grouped by the KEGG pathway of their KEGG reaction, so a group may be only a fragment of its pathway. Arrows are two-way because the pipeline did not curate directions.

1. Biotinyl-5'-AMP:apo-[carboxylase] ligase (AMP-forming), EC 6.3.4.10, 6.3.4.11, 6.3.4.15, 6.3.4.9
   H(+) + AMP + Holo-[carboxylase] <-> biotinyl-5'-AMP + Apo-[carboxylase]  (intracellular)
   Genes: MCC_04400

2. biotin:CoA ligase (AMP-forming), EC 6.2.1.11, 6.3.4.10, 6.3.4.11, 6.3.4.15, 6.3.4.9
   H(+) + ATP + biotin <-> diphosphate(3-) + biotinyl-5'-AMP  (intracellular)
   Genes: MCC_04400

3. 3-hydroxyglutaryl-[acp]-methyl-ester:NADP+ oxidoreductase, EC 1.1.1.100
   H(+) + NADPH + 3-Ketoglutaryl-[acp] methyl ester <-> NADP(+) + 3-Hydroxyglutaryl-[acp] methyl ester  (intracellular)
   Genes: MCC_07225

4. 3-hydroxyglutaryl-[acp]-methyl-ester hydro-lyase, EC 4.2.1.59
   H2O + Enoylglutaryl-[acp] methyl ester <-> 3-Hydroxyglutaryl-[acp] methyl ester  (intracellular)
   Genes: MCC_00690

5. glutaryl-[acp]-methyl-ester:NADP+ oxidoreductase, EC 1.3.1.10
   H(+) + NADPH + Enoylglutaryl-[acp] methyl ester <-> NADP(+) + Glutaryl-[acp] methyl ester  (intracellular)
   Genes: MCC_03355

6. glutaryl-[acp]-methyl-ester:malonyl-[acyl-carrier protein] C-acyltransferase (decarboxylating), EC 2.3.1.179, 2.3.1.41
   CO(2) + holo-[acyl-carrier protein] + 3-Ketopimeloyl-[acp] methyl ester <-> carboxyacetyl-[acyl-carrier protein] + Glutaryl-[acp] methyl ester  (intracellular)
   Genes: MCC_07215

7. malonyl-[acyl-carrier protein]-methyl-ester:malonyl-[acyl-carrier protein] C-acyltransferase, EC 2.3.1.179, 2.3.1.41
   CO(2) + holo-[acyl-carrier protein] + 3-Ketoglutaryl-[acp] methyl ester <-> carboxyacetyl-[acyl-carrier protein] + Malonyl-[acp] methyl ester  (intracellular)
   Genes: MCC_07215

8. 3-hydroxypimeloyl-[acp]-methyl-ester:NADP+ oxidoreductase, EC 1.1.1.100
   H(+) + NADPH + 3-Ketopimeloyl-[acp] methyl ester <-> NADP(+) + 3-Hydroxypimeloyl-[acp] methyl ester  (intracellular)
   Genes: MCC_07225

9. 3-hydroxypimeloyl-[acp]-methyl-ester hydro-lyase, EC 4.2.1.59
   H2O + Enoylpimeloyl-[acp] methyl ester <-> 3-Hydroxypimeloyl-[acp] methyl ester  (intracellular)
   Genes: MCC_00690

10. pimelyl-[acyl-carrier protein]-methyl-ester:NADP+ oxidoreductase, EC 1.3.1.10
   H(+) + NADPH + Enoylpimeloyl-[acp] methyl ester <-> Pimelyl-[acyl-carrier protein] methyl ester + NADP(+)  (intracellular)
   Genes: MCC_03355